Saccha (anicetdji/metabolic-modelling): Pyruvate metabolism
Organism: Escherichia coli str. K-12 substr. MG1655
10 reactions and 37 genes.
The model file names no subsystems; reactions are grouped by the subsystem or pathway that their identifiers have in BiGG, VMH, KEGG or MetaCyc, so a group may be only a fragment of its pathway.

- Acetate + ATP <=> Acetyl phosphate + ADP in the cytosol. Acetate kinase (EC 2.7.2.1, 2.7.2.15), encoded by ackA or purT or tdcD.
- Acetyl-CoA + Phosphate <=> Acetyl phosphate + CoA in the cytosol. Phosphotransacetylase (EC 2.3.1.8), encoded by pta or eutD.
- Acetate + ATP + CoA => Acetyl-CoA + AMP + Diphosphate in the cytosol. Acetyl-CoA synthetase (EC 6.2.1.1), encoded by acs.
- Acetaldehyde + CoA + NAD+ <=> Acetyl-CoA + H+ + NADH in the cytosol. Acetaldehyde dehydrogenase (acetylating) (EC 1.2.1.10), encoded by mhpF or adhE.
- CoA + 2 Flavodoxin semi oxidized + Pyruvate <=> Acetyl-CoA + CO2 + 2 Flavodoxin reduced + H+ in the cytosol. Pyruvate synthase, encoded by (ydbK and fldA) or (ydbK and fldB).
- Ethanol + NAD+ <=> Acetaldehyde + H+ + NADH in the cytosol. Alcohol dehydrogenase (ethanol) (EC 1.1.1.1, 1.1.1.71), encoded by adhE or adhP.
- D-Lactate + NAD+ <=> H+ + NADH + Pyruvate in the cytosol. D-lactate dehydrogenase (EC 1.1.1.28), encoded by ldhA.
- CoA + Pyruvate => Acetyl-CoA + Formate in the cytosol. Pyruvate formate lyase (EC 2.3.1.54), encoded by (pflA and pflB) or (pflA and tdcE) or (pflD and pflC) or ((pflA and pflB) and grcA).
- Formate + H+ => CO2 + Hydrogen in the cytosol. Formate-hydrogen lyase, encoded by (fdhF and (hyfI and hyfG and hyfE and hyfB and hyfC and hyfF and hyfJ and hyfH and hyfD and hyfA)) or (fdhF and (hycD and hycC and hycB and hycF and hycE and hycG)). Closed in the default model.
- H+ + Oxaloacetate => CO2 + Pyruvate in the cytosol. Oxaloacetate decarboxylase (EC 1.1.1.38, 1.1.1.40, 4.1.1.3), encoded by eda. Closed in the default model.